One subsystem of Latilactobacillus_curvatus_ELA204100_testmultiplegenomes (TheMEMOLab/SalmonMicrobialGenomeAtlas_SMGA), a genome-scale metabolic model of Latilactobacillus curvatus: 7 reactions and 4 genes.

reaction | equation | compartment | EC | gene rule | PMID
4-(cytidine 5-diphospho)-2-C-methyl-D-erythritol kinase | 4-(cytidine 5-diphospho)-2-C-methyl-D-erythritol + ATP -> 2-phospho-4-(cytidine 5-diphospho)-2-C-methyl-D-erythritol + ADP + proton | cytosol | 2.7.1.148 | Latilactobacillus_curvatus_ELA204100__testmultiplegenomes.RAST.CDS.1897 | -
geranylgeranyltranstransferase | 2-trans,6-trans,10-trans-geranylgeranyl diphosphate(3-) + Isopentenyl diphosphate -> all-trans-Pentaprenyl diphosphate + Diphosphate | cytosol | 2.5.1.81 | Latilactobacillus_curvatus_ELA204100__testmultiplegenomes.RAST.CDS.1839 or (Latilactobacillus_curvatus_ELA204100__testmultiplegenomes.RAST.CDS.1956 or Latilactobacillus_curvatus_ELA204100__testmultiplegenomes.RAST.CDS.1838) | -
trans-pentaprenyltranstransferase | Isopentenyl diphosphate + all-trans-Pentaprenyl diphosphate -> all-trans-Hexaprenyl diphosphate + Diphosphate | cytosol | 2.5.1.- | Latilactobacillus_curvatus_ELA204100__testmultiplegenomes.RAST.CDS.1839 or (Latilactobacillus_curvatus_ELA204100__testmultiplegenomes.RAST.CDS.1838 or Latilactobacillus_curvatus_ELA204100__testmultiplegenomes.RAST.CDS.1956) | -
trans-hexaprenyltranstransferase | all-trans-Hexaprenyl diphosphate + Isopentenyl diphosphate -> all-trans-Heptaprenyl diphosphate + Diphosphate | cytosol | 2.5.1.- | Latilactobacillus_curvatus_ELA204100__testmultiplegenomes.RAST.CDS.1839 and (Latilactobacillus_curvatus_ELA204100__testmultiplegenomes.RAST.CDS.1838 or Latilactobacillus_curvatus_ELA204100__testmultiplegenomes.RAST.CDS.1956) | -
all-trans-Heptaprenyltransferase | all-trans-Heptaprenyl diphosphate + Isopentenyl diphosphate -> all-trans-Octaprenyl diphosphate + Diphosphate | cytosol | - | - | -
di-trans,poly-cis-Decaprenyl-diphosphate:isopentenyl-diphosphate | 7 Isopentenyl diphosphate + trans,trans,cis-Geranylgeranyl diphosphate -> 7 Diphosphate + Undecaprenyl diphosphate | cytosol | - | - | -
prenyl transferase | Farnesyl diphosphate + 4 Isopentenyl diphosphate -> all-trans-Heptaprenyl diphosphate + 4 Diphosphate | cytosol | - | Latilactobacillus_curvatus_ELA204100__testmultiplegenomes.RAST.CDS.1839 or (Latilactobacillus_curvatus_ELA204100__testmultiplegenomes.RAST.CDS.1838 or Latilactobacillus_curvatus_ELA204100__testmultiplegenomes.RAST.CDS.1956) | -

Subsystem: Terpenoid backbone biosynthesis